Galactose metabolism in Homo sapiens
Subsystem of blankName (saracardoso/Metabolic_Models), a genome-scale metabolic model of Homo sapiens. It holds 21 reactions and 29 genes.

1. MAR04130, EC 2.7.1.6
   ATP + galactose -> ADP + alpha-D-galactose-1-phosphate + H+  (cytosol)
   Genes: GALK1 or GALK2

2. MAR04131, EC 2.7.7.12
   glucose-1-phosphate + UDP-galactose <-> alpha-D-galactose-1-phosphate + UDP-glucose  (cytosol)
   Genes: GALT

3. MAR08767, EC 2.7.7.12
   alpha-D-galactose-1-phosphate + H+ + UTP -> PPi + UDP-galactose  (cytosol)
   Genes: GALT

4. MAR04128, EC 5.1.3.2
   UDP-galactose <-> UDP-glucose  (cytosol)
   Genes: GALE
   Evidence: PMID 191453, 845161

5. MAR04132, EC 2.7.7.12
   galactose-1-phosphate + UDP-glucose -> glucose-1-phosphate + UDP-galactose  (cytosol)
   Genes: GALT
   Evidence: PMID 10993714

6. MAR03944, EC 2.7.7.9
   glucose-1-phosphate + H+ + UTP -> PPi + UDP-glucose  (cytosol)
   Genes: UGP2
   Evidence: PMID 223665, 4433565, 4436332, 6318818, 6320876, 8612650

7. MAR04303, EC 3.2.1.10, 3.2.1.20, 3.2.1.48
   H2O + sucrose -> fructose + glucose  (extracellular)
   Genes: SI or GAA or GANC or MGAM
   Evidence: PMID 12055199

8. MAR04832, EC 3.2.1.23
   3-keto-beta-D-galactose + glucose -> 3-ketolactose + H2O  (extracellular)
   Genes: LCT and GLB1L and GLB1 and TMPPE
   Evidence: PMID 3109378 Closed in the default model.

9. MAR04831, EC 1.1.99.13
   lactose + NAD+ <-> 3-ketolactose + H+ + NADH  (extracellular)

10. MAR04414, EC 2.7.1.6
   ATP + galactose -> ADP + galactose-1-phosphate + H+  (cytosol)
   Genes: GALK1 or GALK2 or FAM227B
   Evidence: PMID 8908517

11. MAR04415, EC 3.2.1.23, 3.2.1.108
   H2O + lactose -> galactose + glucose  (extracellular)
   Genes: LCT and GLB1L and GLB1 and TMPPE
   Evidence: PMID 6786877 Closed in the default model.

12. MAR04416, EC 3.2.1.22, 3.2.1.23
   galactosylglycerol + H2O -> galactose + glycerol  (extracellular)
   Genes: GLA or GLB1 or RPL36A
   Evidence: PMID 3569296

13. MAR07674, EC 2.4.1.22
   glucose + UDP-galactose -> H+ + lactose + UDP  (Golgi apparatus)
   Genes: B4GALT1 or B4GALT2 or LALBA Closed in the default model.

14. MAR08761, EC 2.7.1.3
   ATP + D-tagatose -> ADP + D-tagatose-6-phosphate + H+  (cytosol)
   Genes: KHK

15. MAR04774, EC 2.7.1.11
   CDP + H+ + tagatose-1,6-bisphosphate <-> CTP + D-tagatose-6-phosphate  (cytosol)
   Genes: PFKP or PFKL or PFKM
   Evidence: PMID 131802, 1810251, 193556, 2987258, 6091737

16. MAR04775, EC 2.7.1.11
   D-tagatose-6-phosphate + ITP <-> H+ + IDP + tagatose-1,6-bisphosphate  (cytosol)
   Genes: PFKP or PFKL or PFKM
   Evidence: PMID 131802, 1810251

17. MAR08762, EC 4.1.2.13
   D-tagatose-6-phosphate <-> DHAP + glyceraldehyde  (cytosol)
   Genes: ALDOC or ALDOB or ALDOA or LOC112694756

18. D-Tagatose 1-Phosphate D-Glyceraldehyde-3-Phosphate-Lyase, EC 4.1.2.13
   D-Tagatose 1-Phosphate <-> DHAP + glyceraldehyde  (cytosol)
   Genes: ALDOB
   Evidence: PMID 2996495, 6284103, 6298387

19. MAR08764, EC 3.2.1.108
   H2O + lactose -> galactose + glucose  (lysosome)
   Genes: LCT Closed in the default model.

20. MAR08766, EC 1.1.1.21
   galactose + H+ + NADPH <-> galactitol + NADP+  (cytosol)
   Genes: AKR1B1 or AKR1B10

21. Ketohexokinase (D-Tagatose), EC 2.7.1.3
   ATP + D-tagatose -> ADP + H+ + D-Tagatose 1-Phosphate  (cytosol)
   Genes: KHK
   Evidence: PMID 2996495, 6284103, 6298387

Genes: UGP2, GALE, GALK1, GALK2, GALT, SI, GAA, GANC, MGAM, FAM227B, LCT, GLB1L, GLB1, TMPPE, GLA, RPL36A, PFKP, PFKL, PFKM, B4GALT1, B4GALT2, LALBA, KHK, ALDOC, ALDOB, ALDOA, LOC112694756, AKR1B1, AKR1B10